Cardiolipin Biosynthesis CL(a-13:0/i-19:0/a-25:0/a-25:0)[rac] (SMP0523958)

Organism: Mus musculus
Category: Metabolite Pathway / Metabolic

Description:
Cardiolipin (CL) is an important component of the inner mitochondrial membrane where it constitutes about 20% of the total lipid composition. It is essential for the optimal function of numerous enzymes that are involved in mitochondrial energy metabolism (Wikipedia). Cardiolipin biosynthesis occurs mainly in the mitochondria, but there also exists an alternative synthesis route for CDP-diacylglycerol that takes place in the endoplasmic reticulum. This second route may supplement this pathway. All membrane-localized enzymes are coloured dark green in the image. First, dihydroxyacetone phosphate (or glycerone phosphate) from glycolysis is used by the cytosolic enzyme glycerol-3-phosphate dehydrogenase [NAD(+)] to synthesize sn-glycerol 3-phosphate. Second, the mitochondrial outer membrane enzyme glycerol-3-phosphate acyltransferase esterifies an acyl-group to the sn-1 position of sn-glycerol 3-phosphate to form 1-acyl-sn-glycerol 3-phosphate (lysophosphatidic acid or LPA). Third, the enzyme 1-acyl-sn-glycerol-3-phosphate acyltransferase converts LPA into phosphatidic acid (PA or 1,2-diacyl-sn-glycerol 3-phosphate) by esterifying an acyl-group to the sn-2 position of the glycerol backbone. PA is then transferred to the inner mitochondrial membrane to continue cardiolipin synthesis. Fourth, magnesium-dependent phosphatidate cytidylyltransferase catalyzes the conversion of PA into CDP-diacylglycerol. Fifth, CDP-diacylglycerol--glycerol-3-phosphate 3-phosphatidyltransferase synthesizes phosphatidylglycerophosphate (PGP). Sixth, phosphatidylglycerophosphatase and protein-tyrosine phosphatase dephosphorylates PGP to form phosphatidylglycerol (PG). Last, cardiolipin synthase catalyzes the synthesis of cardiolipin by transferring a phosphatidyl group from a second CDP-diacylglycerol to PG. It requires a divalent metal cation cofactor.

References:
PMID 3027100, PMID 3755721, PMID 3015943, PMID 1721057, PMID 16682971, PMID 16141072